Propanoate metabolism in Planktomarina temperata RCA23
Subsystem of KBase model GCF_000738435.1, a genome-scale metabolic model of Planktomarina temperata RCA23. It holds 5 reactions and 6 genes.
The model file names no subsystems; reactions are grouped by the subsystem or pathway that their identifiers have in BiGG, VMH, KEGG or MetaCyc, so a group may be only a fragment of its pathway.

1. 2-Methyl-3-oxopropanoate:NAD+ oxidoreductase (CoA-propanoylating), EC 1.2.1.27
   NAD + CoA + 3-Oxo-2-methylpropanoate <-> NADH + CO2 + Propionyl-CoA  (cytosol)
   Genes: RCA23_RS07490

2. propanoyl-CoA:phosphate propanoyltransferase, EC 2.3.1.-, 2.3.1.222, 2.3.1.8
   Phosphate + Propionyl-CoA <-> CoA + Propionyl phosphate  (cytosol)
   Genes: RCA23_RS00815

3. Propanoate:CoA ligase (ADP-forming), EC 6.2.1.13
   ATP + CoA + Propionate <-> ADP + Phosphate + Propionyl-CoA  (cytosol)
   Genes: RCA23_RS01005 and RCA23_RS01970 and RCA23_RS05475 and RCA23_RS08125

4. ATP:propanoate adenylyltransferase, EC 6.2.1.1, 6.2.1.17
   PPi + Propionyladenylate -> ATP + Propionate  (cytosol)
   Genes: RCA23_RS01005 and RCA23_RS01970 and RCA23_RS05475 and RCA23_RS08125

5. Propionyladenylate:CoA propionyltransferase, EC 6.2.1.1, 6.2.1.17
   CoA + Propionyladenylate -> AMP + H+ + Propionyl-CoA  (cytosol)
   Genes: RCA23_RS01005 and RCA23_RS01970 and RCA23_RS05475 and RCA23_RS08125